# Novobiocin biosynthesis - Halodesulfurarchaeum formicicum HSR6
KEGG pathway hhsr00401
Organism: Halodesulfurarchaeum formicicum HSR6 (Prokaryotes > Archaea > Methanobacteriota > Halodesulfurarchaeum)
Derived from the reference map by orthology, which does not show that the pathway is active here.
Class: Metabolism > Biosynthesis of other secondary metabolites

Reactions:
* L-Tyrosine <=> 3-(4-Hydroxyphenyl)pyruvate. L-Tyrosine + 2-Oxoglutarate <=> 3-(4-Hydroxyphenyl)pyruvate + L-Glutamate (R00734, EC 2.6.1.1, 2.6.1.9). Catalysed by aspartate aminotransferase: aspC3 (HSR6_1006), aspB (HSR6_1204), aspB2 (HSR6_1223); histidinol-phosphate aminotransferase: hisC (HSR6_0925).
* Prephenate => 3-(4-Hydroxyphenyl)pyruvate. Prephenate + NAD+ <=> 3-(4-Hydroxyphenyl)pyruvate + CO2 + NADH + H+ (R01728, EC 1.3.1.12). Catalysed by prephenate dehydrogenase: tyrA (HSR6_0753).
